Pyruvate metabolism in Bradyrhizobium oligotrophicum S58
Subsystem of KBase model GCF_000344805.1, a genome-scale metabolic model of Bradyrhizobium oligotrophicum S58. It holds 12 reactions and 17 genes.
The model file names no subsystems; reactions are grouped by the subsystem or pathway that their identifiers have in BiGG, VMH, KEGG or MetaCyc, so a group may be only a fragment of its pathway.

1. phosphate:oxaloacetate carboxy-lyase (adding phosphate;phosphoenolpyruvate-forming) (rxn00251_c0), EC 4.1.1.31
   Phosphate + Oxaloacetate + H+ ⇌ H2O + CO2 + Phosphoenolpyruvate  (cytosol)
   Genes: ppc [S58_RS24650]
   KEGG R00345

2. ATP:pyruvate,phosphate phosphotransferase (rxn00151_c0), EC 2.7.9.1
   ATP + Phosphate + Pyruvate ⇌ PPi + AMP + Phosphoenolpyruvate + 2 H+  (cytosol)
   Genes: ppdK [S58_RS26940] and S58_RS27070
   KEGG R00206

3. (S)-Lactaldehyde:NADP+ oxidoreductase (rxn01618_c0), EC 1.1.1.283, 1.2.1.49
   NADP + L-Lactaldehyde ⇌ NADPH + H+ + 2-Oxopropanal  (cytosol)
   Genes: S58_RS12940
   KEGG R02260

4. (R)-S-Lactoylglutathione methylglyoxal-lyase (isomerizing) (rxn01834_c0), EC 4.4.1.5
   (R)-S-Lactoylglutathione ⇌ GSH + 2-Oxopropanal  (cytosol)
   Genes: S58_RS30670 and S58_RS18420
   KEGG R02530

5. (S)-lactaldehyde:NAD+ oxidoreductase (rxn01053_c0), EC 1.2.1.-, 1.2.1.21, 1.2.1.22
   H2O + NAD + L-Lactaldehyde ⇌ NADH + 2 H+ + L-Lactate  (cytosol)
   Genes: amaB [S58_RS26620] or S58_RS26105
   KEGG R01446

6. (S)-Lactate:ferricytochrome-c 2-oxidoreductase (rxn00145_c0), EC 1.1.2.3
   2 Cytochrome c3+ + L-Lactate ⇌ Pyruvate + 2 H+ + 2 Cytochrome c2+  (cytosol)
   Genes: S58_RS30045
   KEGG R00196

7. ATP:pyruvate,water phosphotransferase (rxn00147_c0), EC 2.7.9.2
   H2O + ATP + Pyruvate → Phosphate + AMP + Phosphoenolpyruvate + 3 H+  (cytosol)
   Genes: ppsA [S58_RS29215]
   KEGG R00199

8. Acetyl phosphate phosphohydrolase (rxn00227_c0), EC 3.6.1.7
   H2O + Acetylphosphate → Phosphate + Acetate + H+  (cytosol)
   Genes: S58_RS15320
   KEGG R00317

9. (R)-S-Lactoylglutathione hydrolase (rxn01274_c0), EC 3.1.2.6
   H2O + (R)-S-Lactoylglutathione → GSH + H+ + D-Lactate  (cytosol)
   Genes: S58_RS22495 and gloB [S58_RS34680]
   KEGG R01736

10. acetyl-CoA:glyoxylate C-acetyltransferase (thioester-hydrolysing, carboxymethyl-forming) (rxn00330_c0), EC 2.3.3.9, 4.1.3.2
   H2O + Acetyl-CoA + Glyoxalate → CoA + H+ + L-Malate  (cytosol)
   Genes: S58_RS32170
   KEGG R00472

11. (S)-malate:NAD+ oxidoreductase (decarboxylating) (rxn00159_c0), EC 1.1.1.38, 1.1.1.39
   NAD + L-Malate → NADH + CO2 + Pyruvate  (cytosol)
   Genes: S58_RS20180 and S58_RS11675
   KEGG R00214

12. (S)-Malate:NADP+ oxidoreductase(oxaloacetate-decarboxylating) (rxn00161_c0), EC 1.1.1.40
   NADP + L-Malate → NADPH + CO2 + Pyruvate  (cytosol)
   Genes: S58_RS25955
   KEGG R00216

Genes: ppsA, ppc, S58_RS12940, S58_RS30045, amaB, S58_RS26105, ppdK, S58_RS27070, S58_RS20180, S58_RS11675, S58_RS15320, S58_RS25955, S58_RS22495, gloB, S58_RS32170, S58_RS30670, S58_RS18420